One subsystem of Path2Models BMID000000141542, a genome-scale metabolic model of Brucella suis (strain ATCC 23445 / NCTC 10510): 23 reactions and 32 genes.
The model assigns no subsystems; reactions are grouped by the KEGG pathway of their KEGG reaction, so a group may be only a fragment of its pathway. Arrows are two-way because the pipeline did not curate directions.

1. L-Glutamate:ammonia ligase (ADP-forming), EC 6.3.1.2
   H(+) + L-glutamine zwitterion + ADP + phosphate ⇌ NH4(+) + ATP + L-glutamate  (intracellular)
   Genes: BSUIS_A1047 or BSUIS_B0724 or BSUIS_B0760 or BSUIS_B0346 or MetaCyc_GJIC_1038_MONOMER

2. L-Glutamate:NADP+ oxidoreductase (transaminating), EC 1.4.1.13
   H(+) + 2-oxoglutarate + L-glutamine zwitterion + NADPH ⇌ NADP(+) + 2 L-glutamate  (intracellular)
   Genes: BSUIS_A0307 or BSUIS_B0058 or BSUIS_B0059 or BSUIS_A0227 or BSUIS_A1552 or BSUIS_B1297 or MetaCyc_GJIC_2072_MONOMER

3. L-glutamate:NAD+ oxidoreductase (transaminating), EC 1.4.1.14
   H(+) + NADH(2-) + 2-oxoglutarate + L-glutamine zwitterion ⇌ NAD(+) + 2 L-glutamate  (intracellular)
   Genes: BSUIS_A0307 or BSUIS_B0058 or BSUIS_B0059 or BSUIS_A0227 or BSUIS_A1552 or BSUIS_B1297 or MetaCyc_GJIC_2072_MONOMER

4. L-glutamate:NAD+ oxidoreductase (deaminating), EC 1.4.1.2, 1.4.1.3, 1.4.1.4
   H2O + NAD(+) + L-glutamate ⇌ H(+) + NADH(2-) + NH4(+) + 2-oxoglutarate  (intracellular)
   Genes: BSUIS_B1297 or BSUIS_A0227 or BSUIS_A0307 or BSUIS_A1552 or BSUIS_B0058 or BSUIS_B0059 or MetaCyc_GJIC_225_MONOMER or MetaCyc_GJIC_1954_MONOMER

5. L-Glutamate:NADP+ oxidoreductase (deaminating), EC 1.4.1.13, 1.4.1.2, 1.4.1.3, 1.4.1.4
   H2O + NADP(+) + L-glutamate ⇌ H(+) + NH4(+) + 2-oxoglutarate + NADPH  (intracellular)
   Genes: BSUIS_A0227 or BSUIS_A0307 or BSUIS_A1552 or BSUIS_B0058 or BSUIS_B0059 or BSUIS_B1297 or MetaCyc_GJIC_2072_MONOMER or MetaCyc_GJIC_225_MONOMER

6. L-glutamate:ferredoxin oxidoreductase (transaminating), EC 1.4.7.1
   2 H(+) + 2 reduced ferredoxin + 2-oxoglutarate + L-glutamine zwitterion ⇌ 2 oxidized ferredoxin + 2 L-glutamate  (intracellular)
   Genes: MetaCyc_GJIC_2072_MONOMER

7. nitrite:ferredoxin oxidoreductase, EC 1.7.7.2
   nitrite + 2 oxidized ferredoxin + H2O ⇌ 2 reduced ferredoxin + nitrate  (intracellular)
   Genes: BSUIS_B0302 or BSUIS_B0303 or BSUIS_B0304 or BSUIS_B0305 or MetaCyc_GJIC_2316_MONOMER or MetaCyc_GJIC_2317_MONOMER or MetaCyc_GJIC_730_MONOMER

8. nitrite:acceptor oxidoreductase, EC 1.7.99.4
   nitrite + H2O + an oxidized electron acceptor ⇌ nitrate + AH2  (intracellular)
   Genes: BSUIS_B0302 or BSUIS_B0303 or BSUIS_B0304 or BSUIS_B0305 or MetaCyc_GJIC_2314_MONOMER or MetaCyc_GJIC_2316_MONOMER or MetaCyc_GJIC_2317_MONOMER or MetaCyc_GJIC_730_MONOMER

9. nitrite:NAD+ oxidoreductase, EC 1.17.3.2, 1.7.1.1, 1.7.1.2
   H(+) + NADH(2-) + nitrate ⇌ nitrite + H2O + NAD(+)  (intracellular)
   Genes: BSUIS_B0302 or BSUIS_B0303 or BSUIS_B0304 or BSUIS_B0305 or MetaCyc_GJIC_2316_MONOMER or MetaCyc_GJIC_2317_MONOMER or MetaCyc_GJIC_730_MONOMER

10. nitrous-oxide:NAD+ oxidoreductase, EC 1.7.1.14, 1.7.2.5, 1.7.99.7
   H2O + dinitrogen oxide + NAD(+) ⇌ H(+) + NADH(2-) + 2 nitric oxide  (intracellular)
   Genes: BSUIS_B0253 or BSUIS_B0254

11. nitric-oxide:ferricytochrome-c oxidoreductase, EC 1.7.2.1
   H2O + nitric oxide + ferricytochrome c ⇌ H(+) + nitrite + ferrocytochrome c  (intracellular)
   Genes: BSUIS_B0265

12. nitrogen:ferricytochrome-c oxidoreductase (N2O-forming), EC 1.7.2.4
   H2O + 2 ferricytochrome c + dinitrogen ⇌ 2 H(+) + 2 ferrocytochrome c + dinitrogen oxide  (intracellular)
   Genes: BSUIS_B0281

13. nitrous-oxide:ferricytochrome-c oxidoreductase, EC 1.7.2.5
   H2O + 2 ferricytochrome c + dinitrogen oxide ⇌ 2 H(+) + 2 nitric oxide + 2 ferrocytochrome c  (intracellular)
   Genes: BSUIS_B0253 or BSUIS_B0254

14. nitric-oxide:oxidized azurin oxidoreductase, EC 1.7.2.1
   H2O + nitric oxide + an oxidized azurin ⇌ H(+) + nitrite + a reduced azurin  (intracellular)
   Genes: BSUIS_B0265

15. ethylnitronate:oxygen 2-oxidoreductase (nitrite-forming), EC 1.13.12.16
   H(+) + nitrite + H2O + flavin mononucleotide + acetaldehyde ⇌ FMNH2 + nitroethane + dioxygen  (intracellular)
   Genes: BSUIS_B0823

16. nitrite:NADP+ oxidoreductase, EC 1.7.1.1, 1.7.1.2, 1.7.1.3
   H(+) + nitrate + NADPH ⇌ nitrite + H2O + NADP(+)  (intracellular)
   Genes: BSUIS_B0302 or BSUIS_B0303 or BSUIS_B0304 or BSUIS_B0305 or MetaCyc_GJIC_2316_MONOMER or MetaCyc_GJIC_2317_MONOMER or MetaCyc_GJIC_730_MONOMER

17. nitrous-oxide:NADP+ oxidoreductase, EC 1.7.1.14, 1.7.2.5
   H2O + NADP(+) + dinitrogen oxide ⇌ H(+) + 2 nitric oxide + NADPH  (intracellular)
   Genes: BSUIS_B0253 or BSUIS_B0254

18. R09808, EC 1.7.1.14
   dinitrogen oxide + dinitrogen ⇌ hydrogen azide + nitric oxide  (intracellular)
   Genes: BSUIS_B0253 or BSUIS_B0254

19. R09809, EC 1.7.1.14
   H2O + dinitrogen oxide ⇌ NH4(+) + nitric oxide  (intracellular)
   Genes: BSUIS_B0253 or BSUIS_B0254

20. Nitrite reductase (NAD(P)H), EC 1.7.1.4
   5 H(+) + nitrite + 3 NADPH ⇌ NH4(+) + 2 H2O + 3 NADP(+)  (intracellular)

21. Nitrile aminohydrolase, EC 3.5.5.1, 3.5.5.2, 3.5.5.5, 3.5.5.7
   2 H2O + a nitrile ⇌ NH4(+) + fatty acid anion  (intracellular)
   Genes: MetaCyc_GJIC_1707_MONOMER

22. Carbon-dioxide:ammonia ligase (ADP-forming,carbamate-phosphorylating), EC 6.3.4.16
   3 H(+) + carbamoyl phosphate(2-) + 2 ADP + phosphate ⇌ CO(2) + NH4(+) + H2O + 2 ATP  (intracellular)
   Genes: MetaCyc_GJIC_1529_MONOMER or MetaCyc_GJIC_1535_MONOMER

23. carbonate hydro-lyase (carbon-dioxide-forming), EC 1.6.5.4, 4.2.1.1
   H(+) + bicarbonate ⇌ CO(2) + H2O  (intracellular)
   Genes: BSUIS_B0780 or BSUIS_B1306

Subsystem: Nitrogen metabolism